A KEGG organism pathway
Organism: Roseateles sp. L2-2 (Prokaryotes > Bacteria > Betaproteobacteria > Roseateles)
Derived from the reference map by orthology, which does not show that the pathway is active here.
Only part of this genome's gene assignments is listed here.

## Reaction sequence 1 (genes listed for only part of it)
Step 1: Cob(II)yrinate a,c diamide => Adenosyl cobyrinate a,c diamide. 2 ATP + 2 Cob(II)yrinate a,c diamide + [Reduced NADPH---hemoprotein reductase] <=> 2 Triphosphate + 2 Adenosyl cobyrinate a,c diamide + [Oxidized NADPH---hemoprotein reductase] (R12184, EC 2.5.1.17). Catalysed by cob(I)alamin adenosyltransferase: cobO (ACQZ13_06840).
Step 2: Adenosyl cobyrinate a,c diamide => Adenosyl cobyrinate hexaamide. Reaction R05225.
Step 3: Adenosyl cobyrinate hexaamide => Adenosyl cobinamide. Reaction R07302.
Step 4: Adenosyl cobinamide => Adenosyl cobinamide phosphate. Adenosyl cobinamide + ATP <=> Adenosyl cobinamide phosphate + ADP (R05221, EC 2.7.1.156). Catalysed by adenosylcobinamide kinase / adenosylcobinamide-phosphate guanylyltransferase: cobU (ACQZ13_06885). Alternatively: Adenosyl cobinamide + GTP <=> Adenosyl cobinamide phosphate + GDP (R06558, EC 2.7.1.156). Catalysed by adenosylcobinamide kinase / adenosylcobinamide-phosphate guanylyltransferase: cobU.
Step 5: Adenosyl cobinamide phosphate => Adenosine-GDP-cobinamide. Adenosyl cobinamide phosphate + GTP <=> Adenosine-GDP-cobinamide + Diphosphate (R05222, EC 2.7.7.62). Catalysed by adenosylcobinamide kinase / adenosylcobinamide-phosphate guanylyltransferase: cobU.
Step 6: New starting compound: Dimethylbenzimidazole => N1-(5-Phospho-alpha-D-ribosyl)-5,6-dimethylbenzimidazole. Reaction R04148.
Step 7: N1-(5-Phospho-alpha-D-ribosyl)-5,6-dimethylbenzimidazole => alpha-Ribazole. Reaction R04594.
Step 8: Adenosine-GDP-cobinamide + alpha-Ribazole => Cobamide coenzyme. Cobamide coenzyme + GMP <=> Adenosine-GDP-cobinamide + alpha-Ribazole (R05223, EC 2.7.8.26). Catalysed by adenosylcobinamide-GDP ribazoletransferase: ACQZ13_06725.

## Reaction sequence 2
Step 1: Pimeloyl-[acyl-carrier protein] => 8-Amino-7-oxononanoate. Pimeloyl-[acyl-carrier protein] + L-Alanine <=> 8-Amino-7-oxononanoate + Acyl-carrier protein + CO2 (R10124, EC 2.3.1.47). Catalysed by 8-amino-7-oxononanoate synthase: bioF (ACQZ13_26275).
Step 2: New starting compound: Pimeloyl-CoA => 8-Amino-7-oxononanoate. Pimeloyl-CoA + L-Alanine <=> 8-Amino-7-oxononanoate + CoA + CO2 (R03210, EC 2.3.1.47). Catalysed by 8-amino-7-oxononanoate synthase: bioF.
Step 3: 8-Amino-7-oxononanoate => 7,8-Diaminononanoate. S-Adenosyl-L-methionine + 8-Amino-7-oxononanoate <=> S-Adenosyl-4-methylthio-2-oxobutanoate + 7,8-Diaminononanoate (R03231, EC 2.6.1.62). Catalysed by adenosylmethionine---8-amino-7-oxononanoate aminotransferase: bioA (ACQZ13_26280).
Step 4: 7,8-Diaminononanoate => Dethiobiotin. ATP + 7,8-Diaminononanoate + CO2 <=> ADP + Orthophosphate + Dethiobiotin (R03182, EC 6.3.3.3). Catalysed by dethiobiotin synthetase: bioD (ACQZ13_26270).
Step 5: Dethiobiotin => Biotin. Dethiobiotin + Sulfur donor + 2 S-Adenosyl-L-methionine + 2 e- + 2 H+ <=> Biotin + 2 L-Methionine + 2 5'-Deoxyadenosine (R01078, EC 2.8.1.6). Catalysed by biotin synthase: bioB (ACQZ13_26265).

## Reaction sequence 3
Step 1: Octanoyl-[acp] => [Lipoyl-carrier protein E2]-N6-octanoyl-L-lysine. Octanoyl-[acp] + Lipoyl-carrier protein E2 <=> [Lipoyl-carrier protein E2]-N6-octanoyl-L-lysine + Acyl-carrier protein (R12427, EC 2.3.1.181). Catalysed by lipoyl(octanoyl) transferase: lipB (ACQZ13_26750).
Step 2: [Lipoyl-carrier protein E2]-N6-octanoyl-L-lysine => Enzyme N6-(dihydrolipoyl)lysine. [Lipoyl-carrier protein E2]-N6-octanoyl-L-lysine + [Fe-S] cluster scaffold protein carrying a [4Fe-4S]2+ cluster + 2 S-Adenosyl-L-methionine + 2 Reduced [2Fe-2S] ferredoxin + 8 H+ <=> Enzyme N6-(dihydrolipoyl)lysine + [Fe-S] cluster scaffold protein + 2 Hydrogen sulfide + 4 Fe2+ + 2 L-Methionine + 2 5'-Deoxyadenosine + 2 Oxidized [2Fe-2S] ferredoxin (R12423, EC 2.8.1.8). Catalysed by lipoyl synthase: lipA (ACQZ13_26745).
Step 3: From the substrate of step 1: Octanoyl-[acp] => [Glycine cleavage system H]-N6-octanoyl-L-lysine. Octanoyl-[acp] + Glycine cleavage system H <=> [Glycine cleavage system H]-N6-octanoyl-L-lysine + Acyl-carrier protein (R12428, EC 2.3.1.181). Catalysed by lipoyl(octanoyl) transferase: lipB.
Step 4: [Glycine cleavage system H]-N6-octanoyl-L-lysine => Dihydrolipoylprotein. [Glycine cleavage system H]-N6-octanoyl-L-lysine + [Fe-S] cluster scaffold protein carrying a [4Fe-4S]2+ cluster + 2 S-Adenosyl-L-methionine + 2 Reduced [2Fe-2S] ferredoxin + 8 H+ <=> Dihydrolipoylprotein + [Fe-S] cluster scaffold protein + 2 Hydrogen sulfide + 4 Fe2+ + 2 L-Methionine + 2 5'-Deoxyadenosine + 2 Oxidized [2Fe-2S] ferredoxin (R12424, EC 2.8.1.8). Catalysed by lipoyl synthase: lipA.

## Reaction sequence 4 (genes listed for only part of it)
Step 1: IMP => N6-(1,2-Dicarboxyethyl)-AMP. Reaction R01135.
Step 2: N6-(1,2-Dicarboxyethyl)-AMP => AMP. N6-(1,2-Dicarboxyethyl)-AMP <=> Fumarate + AMP (R01083, EC 4.3.2.2). Catalysed by adenylosuccinate lyase: purB (ACQZ13_27690).
Step 3: AMP => ADP. Reaction R00127 or R00333.
Step 4: ADP => ATP. ATP + NDP <=> ADP + Nucleoside triphosphate (R00331, EC 2.7.4.6). Catalysed by nucleoside-diphosphate kinase: ndk (ACQZ13_09755).

## Reaction sequence 5
Step 1: L-Glutamate => gamma-L-Glutamyl-L-cysteine. ATP + L-Glutamate + L-Cysteine <=> ADP + Orthophosphate + gamma-L-Glutamyl-L-cysteine (R00894, EC 6.3.2.2). Catalysed by glutamate---cysteine ligase: gshA (ACQZ13_02370), gshA (ACQZ13_06570).
Step 2: gamma-L-Glutamyl-L-cysteine => Glutathione. ATP + gamma-L-Glutamyl-L-cysteine + Glycine <=> ADP + Orthophosphate + Glutathione (R00497, EC 6.3.2.3). Catalysed by glutathione synthase: gshB (ACQZ13_02405).

## Reaction sequence 6 (genes listed for only part of it)
Step 1: L-Glutamate => L-Glutamyl-tRNA(Glu). tRNA(Glu) + L-Glutamate + ATP <=> L-Glutamyl-tRNA(Glu) + Diphosphate + AMP (R05578, EC 6.1.1.17). Catalysed by glutamyl-tRNA synthetase: gltX (ACQZ13_17325).
Step 2: L-Glutamyl-tRNA(Glu) => (S)-4-Amino-5-oxopentanoate. L-Glutamyl-tRNA(Glu) + NADPH + H+ <=> (S)-4-Amino-5-oxopentanoate + tRNA(Glu) + NADP+ (R04109, EC 1.2.1.70). Catalysed by glutamyl-tRNA reductase: hemA (ACQZ13_25660).
Step 3: (S)-4-Amino-5-oxopentanoate => 5-Aminolevulinate. Reaction R02272.
Step 4: 5-Aminolevulinate => Porphobilinogen. 2 5-Aminolevulinate <=> Porphobilinogen + 2 H2O (R00036, EC 4.2.1.24). Catalysed by porphobilinogen synthase: hemB (ACQZ13_26795).
Step 5: Porphobilinogen => Hydroxymethylbilane. 4 Porphobilinogen + H2O <=> Hydroxymethylbilane + 4 Ammonia (R00084, EC 2.5.1.61). Catalysed by hydroxymethylbilane synthase: hemC (ACQZ13_20925).
Step 6: Hydroxymethylbilane => Uroporphyrinogen III. Reaction R03165.
Step 7: Uroporphyrinogen III => Coproporphyrinogen III. Uroporphyrinogen III <=> Coproporphyrinogen III + 4 CO2 (R03197, EC 4.1.1.37). Catalysed by uroporphyrinogen decarboxylase: hemE (ACQZ13_02690).
Step 8: Coproporphyrinogen III => Protoporphyrinogen IX. Coproporphyrinogen III + Oxygen <=> Protoporphyrinogen IX + 2 CO2 + 2 H2O (R03220, EC 1.3.3.3). Catalysed by coproporphyrinogen III oxidase: hemF (ACQZ13_22230). Alternatively: Coproporphyrinogen III + 2 S-Adenosyl-L-methionine <=> Protoporphyrinogen IX + 2 CO2 + 2 L-Methionine + 2 5'-Deoxyadenosine (R06895, EC 1.3.98.3). Catalysed by oxygen-independent coproporphyrinogen III oxidase: hemN (ACQZ13_21515).
Step 9: Protoporphyrinogen IX => Protoporphyrin. Reaction R03222 or R09489 or R12605.
Step 10: Protoporphyrin => Heme. Protoporphyrin + Fe2+ <=> Heme + 2 H+ (R00310, EC 4.98.1.1). Catalysed by protoporphyrin/coproporphyrin ferrochelatase: hemH (ACQZ13_10175).

## Reaction sequence 7 (genes listed for only part of it)
Step 1: Malonyl-[acyl-carrier protein] => Malonyl-[acp] methyl ester. Reaction R09543.
Step 2: Malonyl-[acp] methyl ester => 3-Ketoglutaryl-[acp] methyl ester. Malonyl-[acp] methyl ester + Malonyl-[acyl-carrier protein] <=> 3-Ketoglutaryl-[acp] methyl ester + CO2 + Acyl-carrier protein (R10115, EC 2.3.1.179). Catalysed by 3-oxoacyl-[acyl-carrier-protein] synthase II: fabF (ACQZ13_24885).
Step 3: 3-Ketoglutaryl-[acp] methyl ester => 3-Hydroxyglutaryl-[acp] methyl ester. Reaction R10116.
Step 4: 3-Hydroxyglutaryl-[acp] methyl ester => Enoylglutaryl-[acp] methyl ester. 3-Hydroxyglutaryl-[acp] methyl ester <=> Enoylglutaryl-[acp] methyl ester + H2O (R10117, EC 4.2.1.59). Catalysed by 3-hydroxyacyl-[acyl-carrier-protein] dehydratase: fabZ (ACQZ13_09920).
Step 5: Enoylglutaryl-[acp] methyl ester => Glutaryl-[acp] methyl ester. Enoylglutaryl-[acp] methyl ester + NADPH + H+ <=> Glutaryl-[acp] methyl ester + NADP+ (R10118, EC 1.3.1.10). Catalysed by enoyl-[acyl-carrier protein] reductase I: fabI (ACQZ13_01005), fabI (ACQZ13_11490).
Step 6: Glutaryl-[acp] methyl ester => 3-Ketopimeloyl-[acp] methyl ester. Glutaryl-[acp] methyl ester + Malonyl-[acyl-carrier protein] <=> 3-Ketopimeloyl-[acp] methyl ester + CO2 + Acyl-carrier protein (R10119, EC 2.3.1.179). Catalysed by 3-oxoacyl-[acyl-carrier-protein] synthase II: fabF.
Step 7: 3-Ketopimeloyl-[acp] methyl ester => 3-Hydroxypimeloyl-[acp] methyl ester. Reaction R10120.
Step 8: 3-Hydroxypimeloyl-[acp] methyl ester => Enoylpimeloyl-[acp] methyl ester. 3-Hydroxypimeloyl-[acp] methyl ester <=> Enoylpimeloyl-[acp] methyl ester + H2O (R10121, EC 4.2.1.59). Catalysed by 3-hydroxyacyl-[acyl-carrier-protein] dehydratase: fabZ.
Step 9: Enoylpimeloyl-[acp] methyl ester => Pimeloyl-[acyl-carrier protein] methyl ester. Enoylpimeloyl-[acp] methyl ester + NADPH + H+ <=> Pimeloyl-[acyl-carrier protein] methyl ester + NADP+ (R10122, EC 1.3.1.10). Catalysed by enoyl-[acyl-carrier protein] reductase I: fabI.
Step 10: Pimeloyl-[acyl-carrier protein] methyl ester => Pimeloyl-[acyl-carrier protein]. Reaction R09725.

## Reaction sequence 8 (genes listed for only part of it)
Step 1: D-Erythrose 4-phosphate <=> 4-Phospho-D-erythronate. Reaction R01825.
Step 2: 4-Phospho-D-erythronate <=> 2-Oxo-3-hydroxy-4-phosphobutanoate. Reaction R04210.
Step 3: 2-Oxo-3-hydroxy-4-phosphobutanoate <=> O-Phospho-4-hydroxy-L-threonine. O-Phospho-4-hydroxy-L-threonine + 2-Oxoglutarate <=> 2-Oxo-3-hydroxy-4-phosphobutanoate + L-Glutamate (R05085, EC 2.6.1.52). Catalysed by phosphoserine aminotransferase: serC (ACQZ13_11835).
Step 4: O-Phospho-4-hydroxy-L-threonine => 2-Amino-3-oxo-4-phosphonooxybutyrate. O-Phospho-4-hydroxy-L-threonine + NAD+ <=> 2-Amino-3-oxo-4-phosphonooxybutyrate + NADH + H+ (R05681, EC 1.1.1.262). Catalysed by 4-hydroxythreonine-4-phosphate dehydrogenase: pdxA (ACQZ13_07750).
Step 5: 2-Amino-3-oxo-4-phosphonooxybutyrate => 3-Amino-2-oxopropyl phosphate. 2-Amino-3-oxo-4-phosphonooxybutyrate <=> 3-Amino-2-oxopropyl phosphate + CO2 (R07406, EC 1.1.1.262). Catalysed by 4-hydroxythreonine-4-phosphate dehydrogenase: pdxA.
Step 6: 3-Amino-2-oxopropyl phosphate => Pyridoxine phosphate. Reaction R05838.
Step 7: Pyridoxine phosphate => Pyridoxal phosphate. Pyridoxine phosphate + Oxygen <=> Hydrogen peroxide + Pyridoxal phosphate (R00278, EC 1.4.3.5). Catalysed by pyridoxamine 5'-phosphate oxidase: pdxH (ACQZ13_13725).

## Reaction sequence 9 (genes listed for only part of it)
Step 1: UMP <=> UDP. ATP + UMP <=> ADP + UDP (R00158, EC 2.7.4.22). Catalysed by uridylate kinase: pyrH (ACQZ13_09875).
Step 2: UDP <=> UTP. ATP + UDP <=> ADP + UTP (R00156, EC 2.7.4.6). Catalysed by nucleoside-diphosphate kinase: ndk.
Step 3: UTP => CTP. Reaction R00571 or R00573.
Step 4: CTP <=> CDP. ATP + CDP <=> ADP + CTP (R00570, EC 2.7.4.6). Catalysed by nucleoside-diphosphate kinase: ndk.

## Reaction sequence 10 (genes listed for only part of it)
Step 1: Tetrahydrofolate => 5,10-Methylenetetrahydrofolate. 5,10-Methylenetetrahydrofolate + Glycine + H2O <=> Tetrahydrofolate + L-Serine (R00945, EC 2.1.2.1). Catalysed by glycine hydroxymethyltransferase: glyA (ACQZ13_13665).
Step 2: 5,10-Methylenetetrahydrofolate <=> 5,10-Methenyltetrahydrofolate. 5,10-Methylenetetrahydrofolate + NADP+ <=> 5,10-Methenyltetrahydrofolate + NADPH (R01220, EC 1.5.1.5). Catalysed by methylenetetrahydrofolate dehydrogenase (NADP+) / methenyltetrahydrofolate cyclohydrolase: folD (ACQZ13_22705).
Step 3: 5,10-Methenyltetrahydrofolate <=> 10-Formyltetrahydrofolate. 5,10-Methenyltetrahydrofolate + H2O <=> 10-Formyltetrahydrofolate + H+ (R01655, EC 3.5.4.9). Catalysed by methylenetetrahydrofolate dehydrogenase (NADP+) / methenyltetrahydrofolate cyclohydrolase: folD.
Step 4: 10-Formyltetrahydrofolate => Tetrahydrofolate. Reaction R00943.

## Reaction sequence 11 (genes listed for only part of it)
Step 1: L-Aspartate => Iminoaspartate. Reaction R00481 or R07410 or R07407.
Step 2: Iminoaspartate => Quinolinate. Quinolinate + 2 H2O + Orthophosphate <=> Iminoaspartate + Glycerone phosphate (R04292, EC 2.5.1.72). Catalysed by quinolinate synthase: nadA (ACQZ13_21940).
Step 3: Quinolinate => Nicotinate D-ribonucleotide. Nicotinate D-ribonucleotide + Diphosphate + CO2 <=> Quinolinate + 5-Phospho-alpha-D-ribose 1-diphosphate (R03348, EC 2.4.2.19). Catalysed by nicotinate-nucleotide pyrophosphorylase (carboxylating): nadC (ACQZ13_01395).
Step 4: Nicotinate D-ribonucleotide => Deamino-NAD+. ATP + Nicotinate D-ribonucleotide <=> Diphosphate + Deamino-NAD+ (R03005, EC 2.7.7.18). Catalysed by nicotinate-nucleotide adenylyltransferase: nadD (ACQZ13_22225).
Step 5: Deamino-NAD+ => NAD+. Reaction R00189 or R00257.

## Further reactions
* Uroporphyrinogen III => Precorrin 2. 2 S-Adenosyl-L-methionine + Uroporphyrinogen III <=> 2 S-Adenosyl-L-homocysteine + Precorrin 2 (R03194, EC 2.1.1.107). Catalysed by uroporphyrin-III C-methyltransferase: cobA (ACQZ13_08270), cobA (ACQZ13_26635).
* GTP => 2,5-Diamino-6-(5-phospho-D-ribosylamino)pyrimidin-4(3H)-one. GTP + 4 H2O <=> Formate + 2,5-Diamino-6-(5-phospho-D-ribosylamino)pyrimidin-4(3H)-one + 2 Orthophosphate (R00425, EC 3.5.4.25). Catalysed by GTP cyclohydrolase II: ribA (ACQZ13_27770); 3,4-dihydroxy 2-butanone 4-phosphate synthase / GTP cyclohydrolase II: ribBA (ACQZ13_13625).
* 2,5-Diamino-6-(5-phospho-D-ribosylamino)pyrimidin-4(3H)-one => 5-Amino-6-(5'-phosphoribosylamino)uracil. 2,5-Diamino-6-(5-phospho-D-ribosylamino)pyrimidin-4(3H)-one + H2O <=> 5-Amino-6-(5'-phosphoribosylamino)uracil + Ammonia (R03459, EC 3.5.4.26). Catalysed by diaminohydroxyphosphoribosylaminopyrimidine deaminase / 5-amino-6-(5-phosphoribosylamino)uracil reductase: ribD (ACQZ13_13630).
* 5-Amino-6-(5'-phosphoribosylamino)uracil => 5-Amino-6-(5'-phospho-D-ribitylamino)uracil. 5-Amino-6-(5'-phospho-D-ribitylamino)uracil + NADP+ <=> 5-Amino-6-(5'-phosphoribosylamino)uracil + NADPH + H+ (R03458, EC 1.1.1.193). Catalysed by diaminohydroxyphosphoribosylaminopyrimidine deaminase / 5-amino-6-(5-phosphoribosylamino)uracil reductase: ribD.
* D-Ribulose 5-phosphate => L-3,4-Dihydroxybutan-2-one 4-phosphate. D-Ribulose 5-phosphate <=> L-3,4-Dihydroxybutan-2-one 4-phosphate + Formate (R07281, EC 4.1.99.12). Catalysed by 3,4-dihydroxy 2-butanone 4-phosphate synthase / GTP cyclohydrolase II: ribBA.
* Aminoimidazole ribotide => 4-Amino-2-methyl-5-(phosphooxymethyl)pyrimidine. Aminoimidazole ribotide + S-Adenosyl-L-methionine <=> 4-Amino-2-methyl-5-(phosphooxymethyl)pyrimidine + 5'-Deoxyadenosine + L-Methionine + Formate + CO (R03472, EC 4.1.99.17). Catalysed by phosphomethylpyrimidine synthase: thiC (ACQZ13_26400).
* Thiamin monophosphate => Thiamin diphosphate. ATP + Thiamin monophosphate <=> ADP + Thiamin diphosphate (R00617, EC 2.7.4.16). Catalysed by thiamine-monophosphate kinase: thiL (ACQZ13_27570).
* 4-Hydroxybenzoate + all-trans-Polyprenyl diphosphate => 4-Hydroxy-3-polyprenylbenzoate. all-trans-Polyprenyl diphosphate + 4-Hydroxybenzoate <=> 4-Hydroxy-3-polyprenylbenzoate + Diphosphate (R05000, EC 2.5.1.39). Catalysed by 4-hydroxybenzoate polyprenyltransferase: ubiA (ACQZ13_00920).
* 2-Polyprenyl-6-hydroxyphenol => 2-Polyprenyl-6-methoxyphenol. 2-Polyprenyl-6-hydroxyphenol + S-Adenosyl-L-methionine <=> 2-Polyprenyl-6-methoxyphenol + S-Adenosyl-L-homocysteine (R08769, EC 2.1.1.222). Catalysed by 2-polyprenyl-6-hydroxyphenyl methylase / 3-demethylubiquinone-9 3-methyltransferase: ubiG (ACQZ13_11855), ubiG (ACQZ13_12100).
* 3-Demethylubiquinol => Ubiquinol. S-Adenosyl-L-methionine + 3-Demethylubiquinol <=> S-Adenosyl-L-homocysteine + Ubiquinol (R12657, EC 2.1.1.64). Catalysed by 2-polyprenyl-6-hydroxyphenyl methylase / 3-demethylubiquinone-9 3-methyltransferase: ubiG.
* Coproporphyrin III => Fe-coproporphyrin III. Fe-coproporphyrin III + 2 H+ <=> Coproporphyrin III + Fe2+ (R11329, EC 4.99.1.9). Catalysed by protoporphyrin/coproporphyrin ferrochelatase: hemH.
* L-Tryptophan => L-Formylkynurenine. L-Tryptophan + Oxygen <=> L-Formylkynurenine (R00678, EC 1.13.11.11). Catalysed by tryptophan 2,3-dioxygenase: kynA (ACQZ13_20845).
* 3-Hydroxy-L-kynurenine => 3-Hydroxyanthranilate. 3-Hydroxy-L-kynurenine + H2O <=> 3-Hydroxyanthranilate + L-Alanine (R02668, EC 3.7.1.3). Catalysed by kynureninase: kynU (ACQZ13_20840).
* 6-(Hydroxymethyl)-7,8-dihydropterin => Dihydropteroate. 6-(Hydroxymethyl)-7,8-dihydropterin + 4-Aminobenzoate <=> Dihydropteroate + H2O (R03066, EC 2.5.1.15). Catalysed by dihydropteroate synthase: folP (ACQZ13_12660).
* 6-Hydroxymethyl-7,8-dihydropterin diphosphate => Dihydropteroate. 6-Hydroxymethyl-7,8-dihydropterin diphosphate + 4-Aminobenzoate <=> Diphosphate + Dihydropteroate (R03067, EC 2.5.1.15). Catalysed by dihydropteroate synthase: folP.
* D-Glucose 1-phosphate => UDP-glucose. UTP + D-Glucose 1-phosphate <=> Diphosphate + UDP-glucose (R00289, EC 2.7.7.9). Catalysed by UTP--glucose-1-phosphate uridylyltransferase: galU (ACQZ13_12235).
* 3-Methyl-2-oxobutanoic acid => 2-Dehydropantoate. 5,10-Methylenetetrahydrofolate + 3-Methyl-2-oxobutanoic acid + H2O <=> Tetrahydrofolate + 2-Dehydropantoate (R01226, EC 2.1.2.11). Catalysed by 3-methyl-2-oxobutanoate hydroxymethyltransferase: panB (ACQZ13_01035).
* Pantetheine 4'-phosphate => Dephospho-CoA. ATP + Pantetheine 4'-phosphate <=> Diphosphate + Dephospho-CoA (R03035, EC 2.7.7.3). Catalysed by pantetheine-phosphate adenylyltransferase: coaD (ACQZ13_06700).
* L-Glutamine => Carbamoyl phosphate. 2 ATP + L-Glutamine + HCO3- + H2O <=> 2 ADP + Orthophosphate + L-Glutamate + Carbamoyl phosphate (R00575, EC 6.3.5.5). Catalysed by carbamoyl-phosphate synthase large subunit: carB (ACQZ13_12630); carbamoyl-phosphate synthase small subunit: carA (ACQZ13_12625).
* Orotate + 5-Phospho-alpha-D-ribose 1-diphosphate => Orotidine 5'-phosphate. Orotidine 5'-phosphate + Diphosphate <=> Orotate + 5-Phospho-alpha-D-ribose 1-diphosphate (R01870, EC 2.4.2.10). Catalysed by orotate phosphoribosyltransferase: pyrE (ACQZ13_28470).
* Orotidine 5'-phosphate => UMP. Orotidine 5'-phosphate <=> UMP + CO2 (R00965, EC 4.1.1.23). Catalysed by orotidine-5'-phosphate decarboxylase: pyrF (ACQZ13_27715).
* (R)-Pantoate + beta-Alanine => Pantothenate. ATP + (R)-Pantoate + beta-Alanine <=> AMP + Diphosphate + Pantothenate (R02473, EC 6.3.2.1). Catalysed by pantoate--beta-alanine ligase: panC (ACQZ13_01040).
* GTP => (8S)-3',8-Cyclo-7,8-dihydroguanosine 5'-triphosphate. GTP + S-Adenosyl-L-methionine + Reduced acceptor <=> (8S)-3',8-Cyclo-7,8-dihydroguanosine 5'-triphosphate + 5'-Deoxyadenosine + L-Methionine + Acceptor (R09394, EC 4.1.99.22). Catalysed by GTP 3',8-cyclase: moaA (ACQZ13_22055).
* (8S)-3',8-Cyclo-7,8-dihydroguanosine 5'-triphosphate => Precursor Z. (8S)-3',8-Cyclo-7,8-dihydroguanosine 5'-triphosphate + H2O <=> Precursor Z + Diphosphate (R11372, EC 4.6.1.17). Catalysed by cyclic pyranopterin monophosphate synthase: moaC (ACQZ13_28340).
* Molybdopterin => Adenylated molybdopterin. ATP + Molybdopterin <=> Diphosphate + Adenylated molybdopterin (R09726, EC 2.7.7.75). Catalysed by molybdopterin adenylyltransferase: mog (ACQZ13_19795).
* 8-Amino-7-(carboxyamino)nonanoate => Dethiobiotin. 8-Amino-7-(carboxyamino)nonanoate + ATP <=> Dethiobiotin + ADP + Orthophosphate (R12934, EC 6.3.3.3). Catalysed by dethiobiotin synthetase: bioD.
* Heme => Heme O. Heme + H2O + trans,trans-Farnesyl diphosphate <=> Heme O + Diphosphate (R07411, EC 2.5.1.141). Catalysed by heme o synthase: cyoE (ACQZ13_25200).
* GTP => 7,8-Dihydroneopterin 3'-triphosphate. GTP + H2O <=> 7,8-Dihydroneopterin 3'-triphosphate + Formate (R00424, EC 3.5.4.16). Catalysed by GTP cyclohydrolase IA: folE (ACQZ13_27425).
* Enzyme N6-(dihydrolipoyl)lysine <=> Enzyme N6-(lipoyl)lysine. Enzyme N6-(dihydrolipoyl)lysine + NAD+ <=> Enzyme N6-(lipoyl)lysine + NADH + H+ (R07618, EC 1.8.1.4). Catalysed by dihydrolipoyl dehydrogenase: lpdA (ACQZ13_09700), lpdA (ACQZ13_22680).
* L-Methionine => S-Adenosyl-L-methionine. Orthophosphate + Diphosphate + S-Adenosyl-L-methionine <=> ATP + L-Methionine + H2O (R00177, EC 2.5.1.6). Catalysed by S-adenosylmethionine synthetase: metK (ACQZ13_04185).
* Nicotinate => Nicotinate D-ribonucleotide. Nicotinate D-ribonucleotide + Diphosphate + ADP + Orthophosphate <=> Nicotinate + 5-Phospho-alpha-D-ribose 1-diphosphate + ATP + H2O + H+ (R01724, EC 6.3.4.21). Catalysed by nicotinate phosphoribosyltransferase: pncB (ACQZ13_06315), pncB (ACQZ13_08320).
* Cob(I)alamin => Cobamide coenzyme. ATP + Cob(I)alamin <=> Triphosphate + Cobamide coenzyme (R01492, EC 2.5.1.17). Catalysed by cob(I)alamin adenosyltransferase: cobO.

## Other genes on the map
* folK (ACQZ13_20330): 2-amino-4-hydroxy-6-hydroxymethyldihydropteridine diphosphokinase [K00950; EC 2.7.6.3]

This pathway is Biosynthesis of cofactors - Roseateles sp. L2-2.
KEGG pathway rog01240
Class: Pathway map

## Modules complete in this genome
* Adenine ribonucleotide biosynthesis, IMP => ADP,ATP (M00049)
* Ubiquinone biosynthesis, prokaryotes, chorismate (+ polyprenyl-PP) => ubiquinol (M00117)
* Glutathione biosynthesis, glutamate => glutathione (M00118)
* Coenzyme A biosynthesis, pantothenate => CoA (M00120)
* Cobalamin biosynthesis, cobyrinate a,c-diamide => cobalamin (M00122)
* Biotin biosynthesis, pimeloyl-ACP/CoA => biotin (M00123)
* Lipoic acid biosynthesis, plants and bacteria, octanoyl-ACP => dihydrolipoyl-E2/H (M00881)
